S25_minglc_871_04-11-2021 (andreas-wagner-uzh/community-assembly-2022): Riboflavin metabolism
Organism: an organism or community that the file does not name
3 reactions.
The model file names no subsystems; reactions are grouped by the subsystem or pathway that their identifiers have in BiGG, VMH, KEGG or MetaCyc, so a group may be only a fragment of its pathway.

reaction | equation | compartment | EC | gene rule | PMID
GTP 7,8-8,9-dihydrolase (pyrophosphate-forming) | 3 H2O + GTP -> PPi + for + 25drapp | cytosol | - | - | -
2,5-Diamino-6-hydroxy-4-(5-phosphoribosylamino)-pyrimidine | H2O + 25drapp -> NH3 + 5apru | cytosol | - | - | -
Hydroquinone:oxygen oxidoreductase | O2 + 2 Quinol -> 2 H2O + 2 Chinone | cytosol | - | - | -